Purine catabolism in Caldibacillus thermoamylovorans
Subsystem of Bacillus_thermoamylovorans (opencobra/cobratoolbox), a genome-scale metabolic model of Caldibacillus thermoamylovorans. It holds 8 reactions and 9 genes.

reaction | equation | compartment | EC | gene rule | PMID
5aizc decarboxylase | 5-amino-1-(5-phospho-D-ribosyl)imidazole-4-carboxylate + proton -> 5-amino-1-(5-phospho-D-ribosyl)imidazole + carbon dioxide | cytosol | - | (g.239847.CDS.228 and g.239847.CDS.67) or g.239847.CDS.228 or g.239847.CDS.67 | -
5-Nucleotidase (IMP) | Water + IMP -> Inosine + hydrogenphosphate | cytosol | 3.1.3.5, 3.1.3.99 | g.239847.CDS.3083 or g.239847.CDS.3591 | -
Purine-Nucleoside Phosphorylase (Inosine) | Inosine + hydrogenphosphate <-> Hypoxanthine + alpha-D-Ribose 1-phosphate | cytosol | 2.4.2.1, 2.4.2.15 | g.239847.CDS.925 or g.239847.CDS.2609 or g.239847.CDS.341 | -
Purine-Nucleoside Phosphorylase (Deoxyinosine) | Deoxyinosine + hydrogenphosphate <-> 2-Deoxy-D-ribose 1-phosphate + Hypoxanthine | cytosol | 2.4.2.1, 2.4.2.4 | g.239847.CDS.925 or g.239847.CDS.341 or g.239847.CDS.2609 | -
Purine-Nucleoside Phosphorylase (Deoxyadenosine) | 2-deoxyadenosine + hydrogenphosphate <-> 2-Deoxy-D-ribose 1-phosphate + Adenine | cytosol | 2.4.2.1 | g.239847.CDS.925 or g.239847.CDS.2609 or g.239847.CDS.341 | -
Purine-Nucleoside Phosphorylase (Deoxyguanosine) | Deoxyguanosine + hydrogenphosphate <-> 2-Deoxy-D-ribose 1-phosphate + Guanine | cytosol | 2.4.2.1, 2.4.2.4 | g.239847.CDS.925 or g.239847.CDS.2609 or g.239847.CDS.341 | -
Purine-Nucleoside Phosphorylase (Guanosine) | Guanosine + hydrogenphosphate <-> Guanine + alpha-D-Ribose 1-phosphate | cytosol | 2.4.2.1, 2.4.2.15 | g.239847.CDS.2609 or g.239847.CDS.341 or g.239847.CDS.925 | -
xanthine phosphoribosyltransferase | 5-Phospho-alpha-D-ribose 1-diphosphate + Xanthine -> Diphosphate + Xanthosine 5-phosphate | cytosol | 2.4.2.22, 2.4.2.8 | g.239847.CDS.743 or g.239847.CDS.2751 | -

Genes: g.239847.CDS.228, g.239847.CDS.67, g.239847.CDS.3083, g.239847.CDS.3591, g.239847.CDS.925, g.239847.CDS.2609, g.239847.CDS.341, g.239847.CDS.743, g.239847.CDS.2751